Phosphate and sulfur in an organism or community that the file does not name
Subsystem of SRR9220113.asm1 (Gibbons-Lab/2021_microbiome_course_data), a genome-scale metabolic model of an organism or community that the file does not name. It holds 8 reactions and 3 genes.
The model file names no subsystems; reactions are grouped by the subsystem or pathway that their identifiers have in BiGG, VMH, KEGG or MetaCyc, so a group may be only a fragment of its pathway.

1. FMN dependent monooxygenase  ethanesulfonate
   Ethanesulfonate + Flavin mononucleotide reduced C17H21N4O9P + O2 -> Acetaldehyde + FMN C17H19N4O9P + H2O + H+ + Sulfite  (cytosol)
   Genes: k141_26_27

2. Sulfite reductase  NADPH2, EC 1.8.1.2
   3 H2O + Hydrogen sulfide + 3 NADP+ <-> 5 H+ + 3 NADPH + Sulfite  (cytosol)
   Genes: k141_81_111 or k141_81_112

3. FMN dependent monooxygenase  butanesulfonate
   Butanesulfonate + Flavin mononucleotide reduced C17H21N4O9P + O2 -> Butanal + FMN C17H19N4O9P + H2O + H+ + Sulfite  (cytosol)
   Genes: k141_26_27

4. FMN dependent monooxygenase  hexanesulfonate
   Flavin mononucleotide reduced C17H21N4O9P + Hexanesulfonate + O2 -> FMN C17H19N4O9P + H2O + H+ + Hexanal + Sulfite  (cytosol)
   Genes: k141_26_27

5. FMN dependent monooxygenase  taurine
   Flavin mononucleotide reduced C17H21N4O9P + O2 + Taurine -> Aminoacetaldehyde C2H5NO + FMN C17H19N4O9P + H2O + H+ + Sulfite  (cytosol)
   Genes: k141_26_27

6. FMN dependent monooxygenase  sulfoacetate
   Flavin mononucleotide reduced C17H21N4O9P + O2 + Sulfoacetate -> FMN C17H19N4O9P + Glyoxylate + H2O + H+ + Sulfite  (cytosol)
   Genes: k141_26_27

7. FMN dependent monooxygenase  isethionate
   Flavin mononucleotide reduced C17H21N4O9P + Isethionate + O2 -> FMN C17H19N4O9P + Glycolaldehyde + H2O + H+ + Sulfite  (cytosol)
   Genes: k141_26_27

8. FmnRD dependent monooxygenase  methanesulfonate
   Flavin mononucleotide reduced C17H21N4O9P + Methanesulfonate + O2 -> Formaldehyde + FMN C17H19N4O9P + H2O + H+ + Sulfite  (cytosol)
   Genes: k141_26_27

Genes: k141_26_27, k141_81_111, k141_81_112